Lysine biosynthesis - Flagellimonas sp. MMG031
KEGG pathway fld00300
Organism: Flagellimonas sp. MMG031 (Prokaryotes > Bacteria > Bacteroidota > Flagellimonas)
Derived from the reference map by orthology, which does not show that the pathway is active here.
Only part of this genome's gene assignments is listed here.
Class: Metabolism > Amino acid metabolism

## Lysine biosynthesis, DAP aminotransferase pathway, aspartate => lysine (module M00527, complete in this genome)
(1) L-Aspartate => 4-Phospho-L-aspartate. ATP + L-Aspartate <=> ADP + 4-Phospho-L-aspartate (R00480, EC 2.7.2.4). Catalysed by aspartate kinase: ABNE31_04250; bifunctional aspartokinase / homoserine dehydrogenase 1: thrA (ABNE31_06135), thrA (ABNE31_08340).
(2) 4-Phospho-L-aspartate => L-Aspartate 4-semialdehyde. L-Aspartate 4-semialdehyde + Orthophosphate + NADP+ <=> 4-Phospho-L-aspartate + NADPH + H+ (R02291, EC 1.2.1.11). Catalysed by aspartate-semialdehyde dehydrogenase: ABNE31_02405.
(3) L-Aspartate 4-semialdehyde => (2S,4S)-4-Hydroxy-2,3,4,5-tetrahydrodipicolinate. L-Aspartate 4-semialdehyde + Pyruvate <=> (2S,4S)-4-Hydroxy-2,3,4,5-tetrahydrodipicolinate + H2O (R10147, EC 4.3.3.7). Catalysed by 4-hydroxy-tetrahydrodipicolinate synthase: dapA (ABNE31_12620).
(4) (2S,4S)-4-Hydroxy-2,3,4,5-tetrahydrodipicolinate => 2,3,4,5-Tetrahydrodipicolinate. 2,3,4,5-Tetrahydrodipicolinate + NAD+ + H2O <=> (2S,4S)-4-Hydroxy-2,3,4,5-tetrahydrodipicolinate + NADH + H+ (R04198, EC 1.17.1.8). Catalysed by 4-hydroxy-tetrahydrodipicolinate reductase: dapB (ABNE31_14995). Alternatively: 2,3,4,5-Tetrahydrodipicolinate + NADP+ + H2O <=> (2S,4S)-4-Hydroxy-2,3,4,5-tetrahydrodipicolinate + NADPH + H+ (R04199, EC 1.17.1.8). Catalysed by 4-hydroxy-tetrahydrodipicolinate reductase: dapB.
(5) 2,3,4,5-Tetrahydrodipicolinate <=> LL-2,6-Diaminoheptanedioate. Reaction R07613.
(6) LL-2,6-Diaminoheptanedioate <=> meso-2,6-Diaminoheptanedioate (R02735, EC 5.1.1.7). Catalysed by diaminopimelate epimerase: dapF (ABNE31_12715).
(7) meso-2,6-Diaminoheptanedioate => L-Lysine. meso-2,6-Diaminoheptanedioate <=> L-Lysine + CO2 (R00451, EC 4.1.1.20). Catalysed by diaminopimelate decarboxylase: lysA (ABNE31_15530).

## Further reactions
* UDP-N-acetylmuramoyl-L-alanyl-gamma-D-glutamyl-meso-2,6-diaminopimelate => UDP-N-acetylmuramoyl-L-alanyl-D-glutamyl-6-carboxy-L-lysyl-D-alanyl-D-alanine. ATP + UDP-N-acetylmuramoyl-L-alanyl-gamma-D-glutamyl-meso-2,6-diaminopimelate + D-Alanyl-D-alanine <=> ADP + Orthophosphate + UDP-N-acetylmuramoyl-L-alanyl-D-glutamyl-6-carboxy-L-lysyl-D-alanyl-D-alanine (R04617, EC 6.3.2.10). Catalysed by UDP-N-acetylmuramoyl-tripeptide--D-alanyl-D-alanine ligase: murF (ABNE31_17030).
* L-Homoserine <=> L-Aspartate 4-semialdehyde. L-Homoserine + NAD+ <=> L-Aspartate 4-semialdehyde + NADH + H+ (R01773, EC 1.1.1.3). Catalysed by bifunctional aspartokinase / homoserine dehydrogenase 1: thrA.
* L-Homoserine <=> L-Aspartate 4-semialdehyde. L-Homoserine + NADP+ <=> L-Aspartate 4-semialdehyde + NADPH + H+ (R01775, EC 1.1.1.3). Catalysed by bifunctional aspartokinase / homoserine dehydrogenase 1: thrA.

## Modules complete in this genome
* Lysine biosynthesis, DAP aminotransferase pathway, aspartate => lysine (M00527)
